Phenylalanine, tyrosine and tryptophan biosynthesis in an organism or community that the file does not name
Subsystem of iCTH659 (maranasgroup/iCTH669), a genome-scale metabolic model of an organism or community that the file does not name. It holds 10 reactions and 12 genes.
The model file names no subsystems; reactions are grouped by the subsystem or pathway that their identifiers have in BiGG, VMH, KEGG or MetaCyc, so a group may be only a fragment of its pathway.

- 5 O 1 Carboxyvinyl 3 phosphoshikimate c → Chorismate_c + Phosphate_c in the cytosol. Chorismate synthase (EC 4.2.3.5), encoded by GenBank_chorismate_synthase_Clo1313_1491.
- Indoleglycerol phosphate c + L Serine c → Glyceraldehyde3 phosphate c + H2O_c + L Tryptophan c in the cytosol. L-serine hydrolyase (EC 4.2.1.20), encoded by GenBank_tryptophan_synthase,_beta_subunit_Clo1313_0836 or GenBank_tryptophan_synthase,_alpha_subunit_Clo1313_0837 or GenBank_pyridoxal__phosphate_dependent_TrpB__like_enzyme_Clo1313_1046.
- D Erythrose4 phosphate c + H2O_c + Phosphoenolpyruvate_c → DAHP_c + Phosphate_c in the cytosol. 3-deoxy-7-phosphoheptulonate synthase (EC 2.5.1.54), encoded by GenBank_phospho__2__dehydro__3__deoxyheptonate_aldolase_Clo1313_1340 or GenBank_phospho__2__dehydro__3__deoxyheptonate_aldolase_Clo1313_2468.
- 5 Dehydroquinate c ⇌ 3 Dehydroshikimate c + H2O_c in the cytosol. 3-deydroquinate dehydratase (EC 4.2.1.10), encoded by GenBank_3__dehydroquinate_dehydratase,_type_II_Clo1313_1371.
- 3 Dehydroshikimate c + H plus c + NADPH_c → NADP_c + Shikimate_c in the cytosol. Shikimate dehydrogenase (EC 1.1.1.25, 1.1.1.282), encoded by GenBank_shikimate_5__dehydrogenase_Clo1313_1366.
- ATP_c + Shikimate_c → ADP_c + H plus c + 3 phosphoshikimate c in the cytosol. Shikimate kinase (EC 2.7.1.71), encoded by GenBank_shikimate_kinase_Clo1313_0068 or GenBank_Shikimate_kinase_Clo1313_1492.
- Pretyrosine_c + H plus c → CO2_c + H2O_c + L Phenylalanine c in the cytosol. L-Arogenate hydro-lyase (EC 4.2.1.51, 4.2.1.91), encoded by GenBank_Prephenate_dehydratase_Clo1313_2933.
- 5 Dehydroquinate c + H plus c + NADPH_c → NADP_c + Quinate_c in the cytosol. L-quinate:NADP+ 3-oxidoreductase (EC 1.1.1.282), encoded by GenBank_shikimate_5__dehydrogenase_Clo1313_1366.
- 3 Dehydroshikimate c + H plus c + NADH_c → NAD_c + Shikimate_c in the cytosol. shikimate:NAD+ 3-oxidoreductase (EC 1.1.1.282), encoded by GenBank_shikimate_5__dehydrogenase_Clo1313_1366.
- N 5 phosphoribosyl anthranilate c ⇌ 1 2 carboxyphenylamino 1 deoxyribulose 5 phosphate c in the cytosol. Phosphoribosylanthranilate isomerase (EC 5.3.1.24), encoded by GenBank_Phosphoribosylanthranilate_isomerase_Clo1313_1348.

Genes: GenBank_Prephenate_dehydratase_Clo1313_2933, GenBank_chorismate_synthase_Clo1313_1491, GenBank_phospho__2__dehydro__3__deoxyheptonate_aldolase_Clo1313_1340, GenBank_phospho__2__dehydro__3__deoxyheptonate_aldolase_Clo1313_2468, GenBank_shikimate_5__dehydrogenase_Clo1313_1366, GenBank_tryptophan_synthase,_beta_subunit_Clo1313_0836, GenBank_tryptophan_synthase,_alpha_subunit_Clo1313_0837, GenBank_pyridoxal__phosphate_dependent_TrpB__like_enzyme_Clo1313_1046, GenBank_3__dehydroquinate_dehydratase,_type_II_Clo1313_1371, GenBank_Phosphoribosylanthranilate_isomerase_Clo1313_1348, GenBank_shikimate_kinase_Clo1313_0068, GenBank_Shikimate_kinase_Clo1313_1492